One subsystem of The modle of strain K12 (y1zh2/the-GEM-of-Kosakonia), a genome-scale metabolic model of an organism or community that the file does not name: 4 reactions and 3 genes.
The model file names no subsystems; reactions are grouped by the subsystem or pathway that their identifiers have in BiGG, VMH, KEGG or MetaCyc, so a group may be only a fragment of its pathway.

reaction | equation | compartment | EC | gene rule | PMID
Fatty acid  CoA ligase  hexadecanoate | ATP + CoA + Hexadecanoate (n-C16:0) → AMP + Palmitoyl-CoA (n-C16:0CoA) + Diphosphate | cytosol | 6.2.1.3 | orf00650 or orf01707 or orf03450 | -
Fatty acid  CoA ligase  hexadecenoate | ATP + CoA + Hexadecenoate (n-C16:1) → AMP + Hexadecenoyl-CoA (n-C16:1CoA) + Diphosphate | cytosol | - | orf00650 or orf01707 | -
Fatty acid  CoA ligase  octadecenoate | ATP + CoA + Octadecenoate (n-C18:1) → AMP + Octadecenoyl-CoA (n-C18:1CoA) + Diphosphate | cytosol | - | orf00650 or orf01707 | -
Fatty-acid--CoA ligase (octanoate) | ATP + CoA + Octanoate (n-C8:0) → AMP + Octanoyl-CoA (n-C8:0CoA) + Diphosphate | cytosol | 6.2.1.3 | orf03450 | -

Genes: orf00650, orf01707, orf03450

Subsystem: Fatty acid activation